Phenylobacterium-zucineum (paromita98/RECONSTRUCTION-OF-GENOME-SCALE-METABOLIC-MODEL): L-methionine biosynthesis I
Organism: Phenylobacterium zucineum
20 reactions and 7 genes.

1. Succinyl-CoA:L-homoserine O-succinyltransferase (rxn01304_c0), EC 2.3.1.46
   Succinyl-CoA + L-Homoserine => CoA + O-Succinyl-L-homoserine  (cytosol)
   Genes: NC_011144_1_445900_444791
   KEGG R01777; MetaNetX MNXR100741

2. O-Succinyl-L-homoserine succinate-lyase (adding cysteine) (rxn01816_c0), EC 2.5.1.48
   H+ + Succinate + Cystathionine <=> L-Cysteine + O-Succinyl-L-homoserine  (cytosol)
   Genes: NC_011144_1_67468_68616
   KEGG R02508; MetaNetX MNXR107552

3. L-Cysteine hydrogen-sulfide-lyase (deaminating; pyruvate-forming) (rxn00566_c0), EC 4.4.1.1, 4.2.1.15
   H2O + L-Cysteine => Pyruvate + H+ + NH3 + H2S  (cytosol)
   Genes: NC_011144_1_1662120_1661029 or NC_011144_1_1838926_1840059 or NC_011144_1_3358402_3359433 or NC_011144_1_67492_68616
   KEGG R00782; MetaNetX MNXR96994

4. L-Cystine L-Cysteine-lyase (deaminating) (rxn01735_c0), EC 4.4.1.1, 4.2.1.15
   H2O + L-Cystine <=> Pyruvate + NH3 + Thiocysteine  (cytosol)
   Genes: NC_011144_1_1662120_1661029 or NC_011144_1_1838926_1840059 or NC_011144_1_3358402_3359433 or NC_011144_1_67492_68616
   KEGG R02408; MetaNetX MNXR96943

5. O4-succinyl-L-homoserine:hydrogen sulfide S-(3-amino-3-carboxypropyl)transferase (rxn05957_c0), EC 2.5.1.48
   H2S + O-Succinyl-L-homoserine <=> Succinate + Homocysteine  (cytosol)
   Genes: NC_011144_1_67468_68616
   KEGG R01288; MetaNetX MNXR104382

6. O4-succinyl-L-homoserine:L-selenocysteine Se-(3-amino-3-carboxypropyl)transferase (rxn03383_c0), EC 2.5.1.48
   Selenocysteine + O-Succinylhomoserine <=> H+ + Succinate + Selenocystathionine  (cytosol)
   Genes: NC_011144_1_67468_68616

7. O-Succinyl-L-homoserine succinate-lyase (adding cysteine) (rxn15395_c0), EC 2.5.1.48
   L-Cysteine + O-Succinyl-L-homoserine <=> H+ + Succinate + (2R)-2-azaniumyl-4-{[(2R)-2-azaniumyl-2-carboxylatoethyl]sulfanyl}butanoate  (cytosol)
   Genes: NC_011144_1_67468_68616

8. L-cystathionine L-homocysteine-lyase (deaminating; pyruvate-forming) (rxn15166_c0), EC 4.4.1.13, 4.4.1.6, 4.4.1.8
   H2O + (2R)-2-azaniumyl-4-{[(2R)-2-azaniumyl-2-carboxylatoethyl]sulfanyl}butanoate => Pyruvate + NH3 + Homocysteine  (cytosol)
   Genes: NC_011144_1_1662120_1661029 or NC_011144_1_1838926_1840059

9. 5-Methyltetrahydrofolate:L-homocysteine S-methyltransferase (rxn00693_c0), EC 2.1.1.13
   Homocysteine + 5-Methyltetrahydrofolate => L-Methionine + Tetrahydrofolate  (cytosol)
   Genes: NC_011144_1_3040373_3036810
   KEGG R00946; MetaNetX MNXR101481

10. 5-Methyltetrahydropteroyltri-L-glutamate:L-homocysteine S-methyltransferase (rxn03052_c0), EC 2.1.1.14
   Homocysteine + 5-Methyltetrahydropteroyltri-L-glutamate => L-Methionine + Tetrahydropteroyltri-L-glutamate  (cytosol)
   KEGG R04405; MetaNetX MNXR101555

11. 5-methyltetrahydropteroyltri-L-glutamate:L-selenohomocysteine Se-methyltransferase (rxn16206_c0), EC 2.1.1.13
   5-Methyltetrahydropteroyltri-L-glutamate + Selenohomocysteine <=> Tetrahydropteroyltri-L-glutamate + Selenomethionine  (cytosol)
   Genes: NC_011144_1_3040373_3036810

12. Selenocystathionine L-homocysteine-lyase (deaminating) (rxn03379_c0), EC 4.4.1.13, 4.4.1.6, 4.4.1.8
   H2O + Selenocystathionine => Pyruvate + NH3 + Selenohomocysteine  (cytosol)
   Genes: NC_011144_1_1662120_1661029 or NC_011144_1_1838926_1840059
   KEGG R04941; MetaNetX MNXR104316

13. O-Acetylhomoserine succinate-lyase (adding cysteine) (rxn03382_c0), EC 2.5.1.48
   Selenocysteine + O-Acetylhomoserine <=> H+ + Acetate + Selenocystathionine  (cytosol)
   Genes: NC_011144_1_67468_68616

14. O-Acetyl-L-homoserine succinate-lyase (adding cysteine) (rxn02302_c0), EC 2.5.1.48
   O-Acetyl-L-homoserine + L-Cysteine <=> H+ + Acetate + Cystathionine  (cytosol)
   Genes: NC_011144_1_67468_68616

15. Cystathionine L-homocysteine-lyase (deaminating) (rxn00950_c0), EC 4.4.1.13, 4.4.1.6, 4.4.1.8
   H2O + Cystathionine => Pyruvate + NH3 + Homocysteine  (cytosol)
   Genes: NC_011144_1_1662120_1661029 or NC_011144_1_1838926_1840059

16. O-phosphorylhomoserine:selenocysteine Se-(3-amino-3-carboxypropyl)transferase (rxn06820_c0), EC 2.5.1.48
   Selenocysteine + O-Phosphorylhomoserine <=> H+ + Phosphate + Selenocystathionine  (cytosol)
   Genes: NC_011144_1_67468_68616
   KEGG R04944; MetaNetX MNXR109239

17. O-succinylhomoserine lyase (methanethiol) (rxn09948_c0), EC 2.5.1.48
   MTTL + O-Succinyl-L-homoserine => H+ + L-Methionine + Succinate  (cytosol)
   Genes: NC_011144_1_67468_68616

18. S-Alkyl-L-cysteine alkylthiol-lyase (deaminating) (rxn06282_c0), EC 4.4.1.13, 4.4.1.6, 4.4.1.8
   H+ + H2O + S-Alkyl-L-cysteine => Pyruvate + NH3 + Alkyl thiol  (cytosol)
   Genes: NC_011144_1_1662120_1661029 or NC_011144_1_1838926_1840059
   KEGG R02953; MetaNetX MNXR107849

19. RS-CH2-CH(NH3+)COO- thiol-lyase (deaminating) (rxn06404_c0), EC 4.4.1.13, 4.4.1.6, 4.4.1.8
   H+ + H2O + S-Aryl-L-cysteine => Pyruvate + NH3 + RSH  (cytosol)
   Genes: NC_011144_1_1662120_1661029 or NC_011144_1_1838926_1840059
   KEGG R03528; MetaNetX MNXR108231

20. O-phosphorylhomoserine:selenocysteine Se-(3-amino-3-carboxypropyl)transferase (rxn15500_c0), EC 2.5.1.48
   O-Phospho-L-homoserine + Selenocysteine => Phosphate + Selenocystathionine  (cytosol)
   Genes: NC_011144_1_67468_68616